One subsystem of Shigella boydii CDC 3083-94_GCF_000020185.1.seed (wupeng1998/PEAR), a genome-scale metabolic model of Shigella boydii: 11 reactions and 8 genes.
The model file names no subsystems; reactions are grouped by the subsystem or pathway that their identifiers have in BiGG, VMH, KEGG or MetaCyc, so a group may be only a fragment of its pathway.

reaction | equation | compartment | EC | gene rule | PMID
D-ribulose 5-phosphate formate-lyase (L-3,4-dihydroxybutan-2-one 4-phosphate-forming) | D-Ribulose5-phosphate → Formate + H+ + 3-4-dihydroxy-2-butanone4-phosphate | cytosol | 4.1.99.12 | WP_001076997.1 | -
5-amino-6-(D-ribitylamino)uracil butanedionetransferase | 4--1-D-Ribitylamino-5-aminouracil + 3-4-dihydroxy-2-butanone4-phosphate → 2 H2O + Phosphate + H+ + 6-7-Dimethyl-8--1-D-ribityllumazine | cytosol | 2.5.1.78 | WP_001021161.1 | -
6,7-Dimethyl-8-(1-D-ribityl)lumazine:6,7-dimethyl-8-(1-D-ribityl)lumazine 2,3-butanediyltransferase | H+ + 2 6-7-Dimethyl-8--1-D-ribityllumazine → Riboflavin + 4--1-D-Ribitylamino-5-aminouracil | cytosol | 2.5.1.9 | WP_000493947.1 | -
ATP:riboflavin 5'-phosphotransferase | ATP + Riboflavin → ADP + FMN + H+ | cytosol | 2.7.1.26 | WP_000767329.1 | -
ATP:FMN adenylyltransferase | ATP + FMN → PPi + FAD | cytosol | 2.7.7.2 | WP_000767329.1 | -
GTP 7,8-8,9-dihydrolase (diphosphate-forming) | 3 H2O + GTP → PPi + Formate + 3 H+ + 2,5-Diamino-6-(5'-phosphoribosylamino)-4-pyrimidineone | cytosol | 3.5.4.25 | WP_001176288.1 | -
2,5-Diamino-6-hydroxy-4-(5-phosphoribosylamino)-pyrimidine 2-aminohydrolase | H2O + H+ + 2,5-Diamino-6-(5'-phosphoribosylamino)-4-pyrimidineone → NH3 + 5-Amino-6--5-phosphoribosylaminouracil | cytosol | 3.5.4.26 | WP_001150464.1 | -
5-amino-6-(5-phosphoribitylamino)uracil:NADP+ 1'-oxidoreductase | NADP + 5-Amino-6--5-phosphoribitylaminouracil ⇌ NADPH + H+ + 5-Amino-6--5-phosphoribosylaminouracil | cytosol | 1.1.1.193 | WP_001150464.1 | -
2,5-diamino-6-(5-phospho-D-ribitylamino)pyrimidin-4(3H)-one:NAD+ 1'-oxidoreductase | NADH + H+ + 2,5-Diamino-6-(5'-phosphoribosylamino)-4-pyrimidineone → NAD + 2,5-diamino-6-ribitylamino-4(3H)-pyrimidinone 5'-phosphate | cytosol | 1.1.1.302 | - | -
2,5-diamino-6-ribitylamino-4(3H)-pyrimidinone 5'-phosphate deaminase | H2O + H+ + 2,5-diamino-6-ribitylamino-4(3H)-pyrimidinone 5'-phosphate → NH3 + 5-Amino-6--5-phosphoribitylaminouracil | cytosol | 3.5.4.- | WP_001150464.1 | -
pyrimidine phosphatase | H2O + 5-Amino-6--5-phosphoribitylaminouracil → Phosphate + 4--1-D-Ribitylamino-5-aminouracil | cytosol | 3.1.3.-, 3.1.3.104 | WP_001299614.1 or WP_001213584.1 | -

Subsystem: Riboflavin metabolism